Steroid biosynthesis in Bacillus atrophaeus (strain 1942)
Subsystem of Path2Models BMID000000140542, a genome-scale metabolic model of Bacillus atrophaeus (strain 1942). It holds 2 reactions and 1 gene.
The model assigns no subsystems; reactions are grouped by the KEGG pathway of their KEGG reaction, so a group may be only a fragment of its pathway. Arrows are two-way because the pipeline did not curate directions.

1. farnesyl-diphosphate:farnesyl-diphosphate farnesyltransferase (MNXR59177_i), EC 2.5.1.-, 2.5.1.103, 2.5.1.21, 2.5.1.96
   2 Farnesyl diphosphate ⇌ diphosphate(3-) + presqualene diphosphate  (intracellular)
   Genes: MetaCyc_GHTA_625_MONOMER

2. presqualene-diphosphate diphosphate-lyase (reducing, squalene-forming) (MNXR8602_i), EC 1.3.1.-, 1.3.1.96, 2.5.1.21
   H(+) + presqualene diphosphate + NADPH ⇌ diphosphate(3-) + squalene + NADP(+)  (intracellular)
   Genes: MetaCyc_GHTA_625_MONOMER